One subsystem of gapfilled_cpd00056_c0 (C-CoMP-STC/GEM-mit1002), a genome-scale metabolic model of an organism or community that the file does not name: 13 reactions and 16 genes.
The model file names no subsystems; reactions are grouped by the subsystem or pathway that their identifiers have in BiGG, VMH, KEGG or MetaCyc, so a group may be only a fragment of its pathway.

reaction | equation | compartment | EC | gene rule | PMID
phosphate:oxaloacetate carboxy-lyase (adding phosphate;phosphoenolpyruvate-forming) | Phosphate + Oxaloacetate + H+ <=> H2O + CO2 + Phosphoenolpyruvate | cytosol | 4.1.1.31 | 3379 | -
(S)-lactaldehyde:NAD+ oxidoreductase | H2O + NAD + L-Lactaldehyde <=> NADH + 2 H+ + L-Lactate | cytosol | 1.2.1.-, 1.2.1.21, 1.2.1.22 | 3191 | -
(S)-Lactate:ferricytochrome-c 2-oxidoreductase | 2 Cytochrome c3+ + L-Lactate <=> Pyruvate + 2 H+ + 2 Cytochrome c2+ | cytosol | 1.1.2.3 | 3189 or 3602 or 3221 | -
ATP:pyruvate,water phosphotransferase | H2O + ATP + Pyruvate => Phosphate + AMP + Phosphoenolpyruvate + 3 H+ | cytosol | 2.7.9.2 | 1741 | -
(R)-Lactate:NAD+ oxidoreductase | NAD + D-Lactate <=> NADH + Pyruvate + H+ | cytosol | 1.1.1.28 | 3222 or 1895 or 2582 | -
Acetyl-CoA:formate C-acetyltransferase | Acetyl-CoA + Formate <=> CoA + Pyruvate | cytosol | 2.3.1.54 | - | -
lactate racemase | L-Lactate <=> D-Lactate | cytosol | 5.1.2.1 | - | -
Acetyl phosphate phosphohydrolase | H2O + Acetylphosphate => Phosphate + Acetate + H+ | cytosol | 3.6.1.7 | 272 | -
(R)-S-Lactoylglutathione hydrolase | H2O + (R)-S-Lactoylglutathione => GSH + H+ + D-Lactate | cytosol | 3.1.2.6 | 2409 | -
(R)-S-Lactoylglutathione methylglyoxal-lyase (isomerizing) | (R)-S-Lactoylglutathione <=> GSH + 2-Oxopropanal | cytosol | 4.4.1.5 | 1210 or 2828 | -
acetyl-CoA:glyoxylate C-acetyltransferase (thioester-hydrolysing, carboxymethyl-forming) | H2O + Acetyl-CoA + Glyoxalate => CoA + H+ + L-Malate | cytosol | 2.3.3.9, 4.1.3.2 | 2735 | -
(S)-malate:NAD+ oxidoreductase (decarboxylating) | NAD + L-Malate => NADH + CO2 + Pyruvate | cytosol | 1.1.1.38, 1.1.1.39 | 439 | -
(S)-Malate:NADP+ oxidoreductase(oxaloacetate-decarboxylating) | NADP + L-Malate => NADPH + CO2 + Pyruvate | cytosol | 1.1.1.40 | 3548 | -

Subsystem: Pyruvate metabolism